2-oxoglutarate decarboxylation to succinyl-CoA in an organism or community that the file does not name
Subsystem of output (mishakula-group/BioEMMA_article), a genome-scale metabolic model of an organism or community that the file does not name. It holds 13 reactions and 7 genes.

1. pyruvate:NAD+ 2-oxidoreductase (CoA-acetylating), EC 1.2.4.1
   Pyruvate + NAD + CoA => CO2 + NADH + Acetyl-CoA  (cytosol)
   Genes: GJPNBCKF_01609 or GJPNBCKF_01610 or GJPNBCKF_01611 or GJPNBCKF_03645
   KEGG R00209; MetaNetX MNXR102425

2. glycine synthase, EC 1.4.4.2
   NAD + Glycine + Tetrahydrofolate => CO2 + NH3 + NADH + 5-10-Methylenetetrahydrofolate  (cytosol)
   Genes: GJPNBCKF_02370 or GJPNBCKF_01611 or GJPNBCKF_02372
   KEGG R01221; MetaNetX MNXR100330

3. Dihydrolipoamide:NAD+ oxidoreductase, EC 1.8.1.4, 1.6.4.3
   NAD + Dihydrolipoamide <=> H+ + NADH + Lipoamide  (cytosol)
   Genes: GJPNBCKF_01611
   KEGG R01698; MetaNetX MNXR100066

4. 2-oxoglutarate:[dihydrolipoyllysine-residue succinyltransferase]-lipoyllysine 2-oxidoreductase (decarboxylating, acceptor-succinylating), EC 1.2.4.2
   H+ + 2-Oxoglutarate + Lipoamide => CO2 + S-Succinyldihydrolipoamide  (cytosol)
   Genes: GJPNBCKF_03646

5. succinyl-CoA:enzyme N6-(dihydrolipoyl)lysine S-succinyltransferase, EC 2.3.1.61
   Succinyl-CoA + Dihydrolipoamide <=> CoA + S-Succinyldihydrolipoamide  (cytosol)
   Genes: GJPNBCKF_03645

6. 3-Carboxy-1-hydroxypropyl-ThPP:lipoamde, EC 1.2.4.2
   3-Carboxy-1-hydroxypropyl-ThPP + Lipoamide <=> TPP + S-Succinyldihydrolipoamide  (cytosol)
   Genes: GJPNBCKF_03646

7. 2-Oxoglutarate:Thiamin diphosphate 2-oxidoreductase(decarboxylating, EC 1.2.4.2
   H+ + TPP + 2-Oxoglutarate => CO2 + 3-Carboxy-1-hydroxypropyl-ThPP  (cytosol)
   Genes: GJPNBCKF_03646
   KEGG R00621; MetaNetX MNXR105310

8. 2-Oxoadipate:lipoamde 2-oxidoreductase(decarboxylating and, EC 1.2.4.2
   H+ + Lipoamide + 2-Oxoadipate => CO2 + S-Glutaryldihydrolipoamide  (cytosol)
   Genes: GJPNBCKF_03646

9. Glutaryl-CoA:dihydrolipoamide S-succinyltransferase, EC 2.3.1.61
   Dihydrolipoamide + Glutaryl-CoA <=> H+ + CoA + S-Glutaryldihydrolipoamide  (cytosol)
   Genes: GJPNBCKF_03645

10. 2-oxoadipate dehydrogenase complex, EC 1.2.4.2
   H+ + NAD + CoA + 2-Oxoadipate => CO2 + NADH + Glutaryl-CoA  (cytosol)
   Genes: GJPNBCKF_03646 or GJPNBCKF_01611 or GJPNBCKF_03645
   KEGG R01933; MetaNetX MNXR94818

11. dihydrolipoylprotein:NAD+ oxidoreductase, EC 1.8.1.4, 1.6.4.3
   NAD + Dihydrolipolprotein <=> H+ + NADH + Lipoylprotein  (cytosol)
   Genes: GJPNBCKF_01611
   KEGG R03815; MetaNetX MNXR100069

12. 2-Oxoglutarate dehydrogenase complex, EC 1.2.4.2
   NAD + 2-Oxoglutarate + CoA => CO2 + NADH + Succinyl-CoA  (cytosol)
   Genes: GJPNBCKF_03646 or GJPNBCKF_01611 or GJPNBCKF_03645
   KEGG R08549; MetaNetX MNXR95655

13. enzyme N6-(dihydrolipoyl)lysine:NAD+ oxidoreductase, EC 1.8.1.4, 1.6.4.3
   NAD + Dihydrolipoamide-E <=> H+ + NADH + Enzyme N6-(lipoyl)lysine  (cytosol)
   Genes: GJPNBCKF_01611

Genes: GJPNBCKF_01609, GJPNBCKF_01610, GJPNBCKF_01611, GJPNBCKF_03645, GJPNBCKF_03646, GJPNBCKF_02370, GJPNBCKF_02372